Phenylalanine metabolism in Bacteroides gallinarum (metagenomic species pangenome msp_0520c)
Subsystem of Gut microbiome atlas model msp_0520c, a genome-scale metabolic model of Bacteroides gallinarum (metagenomic species pangenome msp_0520c). It holds 8 reactions.
The model file names no subsystems; reactions are grouped by the subsystem or pathway that their identifiers have in BiGG, VMH, KEGG or MetaCyc, so a group may be only a fragment of its pathway.

reaction | equation | compartment | EC | gene rule | PMID
L-Phenylalanine:2-oxoglutarate aminotransferase | 2-Oxoglutarate + L-Phenylalanine <-> L-Glutamate + Phenylpyruvate | cytosol | 2.6.1.1, 2.6.1.1, 2.6.1.9, 2.6.1.5, 2.6.1.57, 2.6.1.58, 2.6.1.9 | - | -
N-Benzoylglycine amidohydrolase | H2O + Hippurate <-> Glycine + Benzoate | cytosol | 3.5.1.32 | - | -
S-Adenosyl-L-methionine:caffeoyl-CoA 3-O-methyltransferase | S-Adenosyl-L-methionine + Caffeoyl-CoA -> S-Adenosyl-homocysteine + H+ + Feruloyl-CoA | cytosol | 2.1.1.104 | - | -
Phenylpropanoate:NAD+ delta2-oxidoreductase | NADH + H+ + (E)-Cinnamate -> NAD + Phenylpropanoate | cytosol | 1.3.1.31 | - | -
3-phenylpropanoate,NADH:oxygen oxidoreductase (2,3-hydroxylating) | NADH + O2 + H+ + Phenylpropanoate -> NAD + cis-3-(3-carboxyethyl)-3,5-cyclohexadiene-1,2-diol | cytosol | 1.14.12.19, 1.14.12.- | - | -
Phenylacetate:CoA ligase | ATP + CoA + PACT -> PPi + AMP + Phenylacetyl-CoA | cytosol | 6.2.1.30 | - | -
trans-Cinnamate,NADH:oxygen oxidoreductase (2,3-hydroxylating) | NADH + O2 + H+ + (E)-Cinnamate -> NAD + cis-3-(3-Carboxyethenyl)-3,5-cyclohexadiene-1,2-diol | cytosol | 1.14.12.19, 1.14.12.- | - | -
(S)-3-hydroxyacyl-CoA:NAD+ oxidoreductase | NADH + H+ + 3-Oxoadipyl-CoA -> NAD + (3S)-3-Hydroxyadipyl-CoA | cytosol | 1.1.1.35 | - | -